IAI1 (PaulineGHG/aucomana): pyrimidine deoxyribonucleotides biosynthesis from CTP
Organism: an organism or community that the file does not name
6 reactions and 13 genes.

1. CTP diphosphohydrolase (RXN-12195)
   H2O + CTP => H+ + phosphate + CDP  (cytosol)
   Genes: ECIAI1_3087

2. ribonucleoside diphosphate reductase 1 (CDPREDUCT-RXN)
   CDP + a reduced thioredoxin => dCDP + an oxidized thioredoxin + H2O  (cytosol)
   Genes: (ECIAI1_2772) or (ECIAI1_2313) or (ECIAI1_2312) or (ECIAI1_2771) or (ECIAI1_2893)

3. multifunctional nucleoside diphosphate kinase and apyrimidinic endonuclease and 3'-phosphodiesterase (DCDPKIN-RXN)
   dCDP + ATP => dCTP + ADP  (cytosol)
   Genes: ECIAI1_2570

4. thymidylate synthetase (THYMIDYLATESYN-RXN)
   a 5,10-methylenetetrahydrofolate + dUMP => dTMP + a 7,8-dihydrofolate  (cytosol)
   Genes: (ECIAI1_4041) or (ECIAI1_2935)

5. thymidylate kinase (DTMPKI-RXN)
   ATP + dTMP => ADP + dTDP  (cytosol)
   Genes: (ECIAI1_1132) or (ECIAI1_1133) or (ECIAI1_1115) or (ECIAI1_1079)

6. multifunctional nucleoside diphosphate kinase and apyrimidinic endonuclease and 3'-phosphodiesterase (DTDPKIN-RXN)
   dTDP + ATP => dTTP + ADP  (cytosol)
   Genes: ECIAI1_2570

Genes: ECIAI1_2772, ECIAI1_2313, ECIAI1_2312, ECIAI1_2771, ECIAI1_2893, ECIAI1_2570, ECIAI1_1132, ECIAI1_1133, ECIAI1_1115, ECIAI1_1079, ECIAI1_3087, ECIAI1_4041, ECIAI1_2935